Phenylalanine, tyrosine and tryptophan biosynthesis in Staphylococcus aureus subsp. aureus T0131
Subsystem of Path2Models BMID000000142623, a genome-scale metabolic model of Staphylococcus aureus subsp. aureus T0131. It holds 29 reactions and 19 genes.
The model assigns no subsystems; reactions are grouped by the KEGG pathway of their KEGG reaction, so a group may be only a fragment of its pathway. Arrows are two-way because the pipeline did not curate directions.

1. L-serine hydro-lyase [adding 1-C-(indol-3-yl)glycerol 3-phosphate; L-tryptophan and glyceraldehyde-3-phosphate-forming] (MNXR5139_i), EC 4.2.1.20
   H2O + D-glyceraldehyde 3-phosphate + L-tryptophan zwitterion <-> L-serine + (1S,2R)-1-C-(indol-3-yl)glycerol 3-phosphate(2-)  (intracellular)
   Genes: SAT0131_01444 or SAT0131_01445

2. (1S,2R)-1-C-(indol-3-yl)glycerol 3-phosphate D-glyceraldehyde-3-phosphate-lyase (MNXR5141_i), EC 4.1.2.8, 4.2.1.20
   indole + D-glyceraldehyde 3-phosphate <-> (1S,2R)-1-C-(indol-3-yl)glycerol 3-phosphate(2-)  (intracellular)
   Genes: SAT0131_01445

3. 1-(2-Carboxyphenylamino)-1-deoxy-D-ribulose-5-phosphate carboxy-lyase(cyclizing) (MNXR3091_i), EC 4.1.1.48
   H(+) + 1-(2-carboxylatophenylamino)-1-deoxy-D-ribulose 5-phosphate(3-) <-> CO(2) + H2O + (1S,2R)-1-C-(indol-3-yl)glycerol 3-phosphate(2-)  (intracellular)
   Genes: SAT0131_01442

4. prephenate hydro-lyase (decarboxylating; phenylpyruvate-forming) (MNXR4404_i), EC 1.3.1.12, 4.2.1.51, 4.2.1.91
   H(+) + prephenate <-> CO(2) + H2O + keto-phenylpyruvate  (intracellular)
   Genes: SAT0131_02043

5. L-arogenate hydro-lyase (decarboxylating; L-phenylalanine-forming) (MNXR8552_i), EC 4.2.1.51, 4.2.1.91
   H(+) + L-arogenate(1-) <-> CO(2) + H2O + L-phenylalanine  (intracellular)
   Genes: SAT0131_02043

6. Prephenate:NAD+ oxidoreductase(decarboxylating) (MNXR4402_i), EC 1.3.1.12, 1.3.1.43, 1.3.1.52
   prephenate + NAD(+) <-> NADH(2-) + CO(2) + 3-(4-hydroxyphenyl)pyruvate  (intracellular)
   Genes: SAT0131_01437

7. L-tyrosine:2-oxoglutarate aminotransferase (MNXR32524_i), EC 2.6.1.1, 2.6.1.5, 2.6.1.57, 2.6.1.9
   2-oxoglutarate + L-tyrosine zwitterion <-> 3-(4-hydroxyphenyl)pyruvate + L-glutamate  (intracellular)
   Genes: SAT0131_00793 or SAT0131_02956

8. Prephenate:NADP+ oxidoreductase(decarboxylating) (MNXR4403_i), EC 1.3.1.13, 1.3.1.43
   CO(2) + 3-(4-hydroxyphenyl)pyruvate + NADPH <-> NADP(+) + prephenate  (intracellular)
   Genes: SAT0131_01437

9. Shikimate:NADP+ 3-oxidoreductase (MNXR55917_i), EC 1.1.1.25, 1.1.1.282
   H(+) + NADPH + 3-Dehydroshikimate <-> NADP(+) + shikimate  (intracellular)
   Genes: SAT0131_01691

10. ATP:shikimate 3-phosphotransferase (MNXR4842_i), EC 2.7.1.71
   H(+) + 3-phosphoshikimate + ADP <-> ATP + shikimate  (intracellular)
   Genes: SAT0131_01631

11. Shikimate:pyrroloquinoline-quinone 3-oxidoreductase (MNXR59365_i), EC 1.1.5.8, 1.1.99.25
   3-Dehydroshikimate + pyrroloquinoline quinol(3-) <-> pyrroloquinoline quinone + shikimate  (intracellular)
   Genes: SAT0131_01691

12. shikimate:NAD+ 3-oxidoreductase (MNXR56274_i), EC 1.1.1.-, 1.1.1.25, 1.1.1.282
   H(+) + NADH(2-) + 3-Dehydroshikimate <-> shikimate + NAD(+)  (intracellular)
   Genes: SAT0131_01691

13. L-phenylalanine:NAD+ oxidoreductase (deaminating) (MNXR7121_i), EC 1.4.1.20, 1.4.1.9
   H2O + NAD(+) + L-phenylalanine <-> H(+) + NADH(2-) + NH4(+) + keto-phenylpyruvate  (intracellular)
   Genes: SAT0131_00793 or SAT0131_02956

14. chorismate pyruvate-lyase (amino-accepting; anthranilate-forming) (MNXR729_i), EC 4.1.3.27
   H(+) + anthranilate + H2O + pyruvate <-> NH4(+) + chorismate(2-)  (intracellular)
   Genes: SAT0131_01439 or SAT0131_01440

15. 5-O-(1-Carboxyvinyl)-3-phosphoshikimate phosphate-lyase (chorismate-forming) (MNXR1160_i), EC 4.2.3.5
   chorismate(2-) + phosphate <-> 5-O-(1-carboxylatovinyl)-3-phosphonatoshikimate  (intracellular)
   Genes: SAT0131_01555

16. Phosphoenolpyruvate:3-phosphoshikimate 5-O-(1-carboxyvinyl)-transferase (MNXR4464_i), EC 2.5.1.19
   3-phosphoshikimate + phosphoenolpyruvate <-> 5-O-(1-carboxylatovinyl)-3-phosphonatoshikimate + phosphate  (intracellular)
   Genes: SAT0131_01553

17. Chorismate pyruvate-lyase (amino-accepting) (MNXR32743_i), EC 4.1.3.27
   H(+) + anthranilate + pyruvate + L-glutamate <-> chorismate(2-) + L-glutamine zwitterion  (intracellular)
   Genes: SAT0131_01439 or SAT0131_01440

18. Chorismate pyruvatemutase (MNXR1159_i), EC 5.4.99.5
   chorismate(2-) <-> prephenate  (intracellular)
   Genes: SAT0131_01743 or SAT0131_01844

19. L-Phenylalanine:oxygen oxidoreductase (deaminating) (MNXR10200_i), EC 1.4.3.2
   H2O + dioxygen + L-phenylalanine <-> NH4(+) + keto-phenylpyruvate + hydrogen peroxide  (intracellular)
   Genes: SAT0131_00793 or SAT0131_02956

20. L-Tyrosine:oxygen oxidoreductase (deaminating) (MNXR14134_i), EC 1.4.3.2
   H(+) + H2O + dioxygen + L-tyrosine zwitterion <-> H(+) + NH4(+) + 3-(4-hydroxyphenyl)pyruvate + hydrogen peroxide  (intracellular)
   Genes: SAT0131_00793 or SAT0131_02956

21. L-tyrosine:pyruvate aminotransferase (MNXR18726_i), EC 2.6.1.58
   pyruvate + L-tyrosine zwitterion <-> 3-(4-hydroxyphenyl)pyruvate + L-alanine zwitterion  (intracellular)
   Genes: SAT0131_00793 or SAT0131_02956

22. L-phenylalanine:pyruvate aminotransferase (MNXR8072_i), EC 2.6.1.58
   pyruvate + L-phenylalanine <-> keto-phenylpyruvate + L-alanine zwitterion  (intracellular)
   Genes: SAT0131_00793 or SAT0131_02956

23. L-Phenylalanine:2-oxoglutarate aminotransferase (MNXR32168_i), EC 2.6.1.1, 2.6.1.24, 2.6.1.42, 2.6.1.5, 2.6.1.57, 2.6.1.58, 2.6.1.60, 2.6.1.7, 2.6.1.9
   2-oxoglutarate + L-phenylalanine <-> keto-phenylpyruvate + L-glutamate  (intracellular)
   Genes: SAT0131_00793 or SAT0131_02956

24. L-serine hydro-lyase (adding indole; L-tryptophan-forming) (MNXR5140_i), EC 4.2.1.122, 4.2.1.20
   H2O + L-tryptophan zwitterion <-> indole + L-serine  (intracellular)
   Genes: SAT0131_01444 or SAT0131_01445

25. Phosphoenolpyruvate:D-erythrose-4-phosphate C-(1-carboxyvinyl)transferase (phosphate hydrolysing, 2-carboxy-2-oxoethyl-forming) (MNXR1486_i), EC 2.5.1.54, 4.1.2.15
   H2O + D-erythrose 4-phosphate(2-) + phosphoenolpyruvate <-> 7-phospho-2-dehydro-3-deoxy-D-arabino-heptonate + phosphate  (intracellular)
   Genes: SAT0131_01844

26. 2-Dehydro-3-deoxy-D-arabino-heptonate 7-phosphate phosphate-lyase (cyclyzing) (MNXR1594_i), EC 4.2.3.4, 4.6.1.3
   (-)-3-dehydroquinate + phosphate <-> 7-phospho-2-dehydro-3-deoxy-D-arabino-heptonate  (intracellular)
   Genes: SAT0131_01554

27. N-(5-Phospho-D-ribosyl)anthranilate:pyrophosphate phosphoribosyl-transferase (MNXR55047_i), EC 2.4.2.18
   anthranilate + 5-phosphoribosyl diphosphate <-> diphosphate(3-) + N-(5-phosphonato-beta-D-ribosyl)anthranilate  (intracellular)
   Genes: SAT0131_01441

28. N-(5-Phospho-beta-D-ribosyl)anthranilate ketol-isomerase (MNXR4422_i), EC 5.3.1.24
   N-(5-phosphonato-beta-D-ribosyl)anthranilate <-> 1-(2-carboxylatophenylamino)-1-deoxy-D-ribulose 5-phosphate(3-)  (intracellular)
   Genes: SAT0131_01443

29. 3-Dehydroquinate hydro-lyase (MNXR55233_i), EC 4.2.1.10
   H2O + 3-Dehydroshikimate <-> (-)-3-dehydroquinate  (intracellular)
   Genes: SAT0131_00903

Genes: SAT0131_01444, SAT0131_01445, SAT0131_00793, SAT0131_02956, SAT0131_01844, SAT0131_01555, SAT0131_01442, SAT0131_01443, SAT0131_01441, SAT0131_01439, SAT0131_01440, SAT0131_01743, SAT0131_02043, SAT0131_01437, SAT0131_01553, SAT0131_01631, SAT0131_01691, SAT0131_00903, SAT0131_01554